Microbial metabolism in diverse environments - Campylobacter jejuni subsp. jejuni NCTC 11168 = ATCC 700819
KEGG pathway cje01120
Organism: Campylobacter jejuni subsp. jejuni NCTC 11168 = ATCC 700819 (Prokaryotes > Bacteria > Campylobacterota > Campylobacter)
Projected from a reference pathway through KEGG orthologs, so not all of it need apply to this organism.
Class: Pathway map

[Pentose phosphate pathway, non-oxidative phase, fructose-6P => ribose-5P (module M00007, complete in this genome)]
1) D-Fructose 6-phosphate + D-Glyceraldehyde 3-phosphate <=> D-Erythrose 4-phosphate + D-Xylulose 5-phosphate (R01067, EC 2.2.1.1). Catalysed by transketolase: tkt (Cj1645).
2) D-Erythrose 4-phosphate + D-Fructose 6-phosphate <=> Sedoheptulose 7-phosphate + D-Glyceraldehyde 3-phosphate. Sedoheptulose 7-phosphate + D-Glyceraldehyde 3-phosphate <=> D-Erythrose 4-phosphate + D-Fructose 6-phosphate (R08575, EC 2.2.1.2). Catalysed by transaldolase: tal (Cj0281c).
3) Sedoheptulose 7-phosphate + D-Glyceraldehyde 3-phosphate <=> D-Ribose 5-phosphate + D-Xylulose 5-phosphate (R01641, EC 2.2.1.1). Catalysed by transketolase: tkt.
4) D-Xylulose 5-phosphate <=> D-Ribulose 5-phosphate. D-Ribulose 5-phosphate <=> D-Xylulose 5-phosphate (R01529, EC 5.1.3.1). Catalysed by ribulose-phosphate 3-epimerase: rep (Cj0451).
5) D-Ribulose 5-phosphate <=> D-Ribose 5-phosphate. D-Ribose 5-phosphate <=> D-Ribulose 5-phosphate (R01056, EC 5.3.1.6). Catalysed by ribose 5-phosphate isomerase B: rpiB (Cj0925).

[Dissimilatory nitrate reduction, nitrate => ammonia (module M00530, complete in this genome)]
1) Nitrate => Nitrite. Nitrite + Acceptor + H2O <=> Nitrate + Reduced acceptor (R00798, EC 1.7.99.-). Catalysed by nitrate reductase (cytochrome): napA (Cj0780); nitrate reductase (cytochrome), electron transfer subunit: napB (Cj0783). Alternatively: 2 Ferrocytochrome + Nitrate <=> 2 Ferricytochrome + Nitrite + H2O (R03071, EC 1.9.6.1). Catalysed by nitrate reductase (cytochrome): napA.
2) Nitrite <=> Ammonia. Ammonia + 2 H2O + 6 Ferricytochrome c <=> Nitrite + 6 Ferrocytochrome c + 6 H+ (R05712, EC 1.7.2.2). Catalysed by nitrite reductase (cytochrome c-552): nrfA (Cj1357c); cytochrome c nitrite reductase small subunit: nrfH (Cj1358c).

[Phosphate acetyltransferase-acetate kinase pathway, acetyl-CoA => acetate (module M00579, complete in this genome)]
1) Acetyl-CoA <=> Acetyl phosphate. Acetyl-CoA + Orthophosphate <=> CoA + Acetyl phosphate (R00230, EC 2.3.1.8). Catalysed by phosphate acetyltransferase: pta (Cj0688).
2) Acetyl phosphate <=> Acetate. ATP + Acetate <=> ADP + Acetyl phosphate (R00315, EC 2.7.2.1). Catalysed by acetate kinase: ackA (Cj0689).

[Reductive citrate cycle (Arnon-Buchanan cycle) (module M00173, partly present)]
1) Acetyl-CoA <=> Pyruvate. 2 Reduced ferredoxin + Acetyl-CoA + CO2 + 2 H+ <=> 2 Oxidized ferredoxin + Pyruvate + CoA (R01196, EC 1.2.7.1, 1.2.7.11). Catalysed by 2-oxoglutarate/2-oxoacid ferredoxin oxidoreductase subunit alpha: oorA (Cj0536); 2-oxoglutarate/2-oxoacid ferredoxin oxidoreductase subunit beta: oorB (Cj0537); pyruvate-ferredoxin/flavodoxin oxidoreductase: Cj1476c. Alternatively: Pyruvate + CoA + Oxidized flavodoxin <=> Acetyl-CoA + CO2 + Reduced flavodoxin (R10866, EC 1.2.8.1). Catalysed by pyruvate-ferredoxin/flavodoxin oxidoreductase: Cj1476c.
2) Pyruvate <=> Phosphoenolpyruvate. Reaction R00199 or R00206. No gene is listed for this step.
3) Phosphoenolpyruvate <=> Oxaloacetate. Reaction R00345. No gene is listed for this step.
- Alternative to steps 2-3: Pyruvate <=> Oxaloacetate. ATP + Pyruvate + HCO3- <=> ADP + Orthophosphate + Oxaloacetate (R00344, EC 6.4.1.1). Catalysed by pyruvate carboxylase subunit A: pycA (Cj1037c); pyruvate carboxylase subunit B: pycB (Cj0933c).
4) Oxaloacetate <=> (S)-Malate. (S)-Malate + NAD+ <=> Oxaloacetate + NADH + H+ (R00342, EC 1.1.1.37). Catalysed by malate dehydrogenase: mdh (Cj0532).
5) (S)-Malate <=> Fumarate. (S)-Malate <=> Fumarate + H2O (R01082, EC 4.2.1.2). Catalysed by fumarate hydratase, class II: fumC (Cj1364c).
6) Fumarate <=> Succinate. Quinone + Succinate <=> Hydroquinone + Fumarate (R02164, EC 1.3.5.1). Catalysed by succinate dehydrogenase flavoprotein subunit: frdA (Cj0409); succinate dehydrogenase iron-sulfur subunit: sdhB (Cj0438); succinate dehydrogenase cytochrome b subunit: sdhC (Cj0439); succinate dehydrogenase iron-sulfur subunit: frdB (Cj0410); succinate dehydrogenase subunit C: frdC (Cj0408).
7) Succinate <=> Succinyl-CoA. ATP + Succinate + CoA <=> ADP + Orthophosphate + Succinyl-CoA (R00405, EC 6.2.1.5). Catalysed by succinyl-CoA synthetase alpha subunit: sucD (Cj0534); succinyl-CoA synthetase beta subunit: sucC (Cj0533).
8) Succinyl-CoA <=> 2-Oxoglutarate. 2 Reduced ferredoxin + Succinyl-CoA + CO2 + 2 H+ <=> 2 Oxidized ferredoxin + 2-Oxoglutarate + CoA (R01197, EC 1.2.7.11, 1.2.7.3). Catalysed by 2-oxoglutarate/2-oxoacid ferredoxin oxidoreductase subunit alpha: oorA; 2-oxoglutarate/2-oxoacid ferredoxin oxidoreductase subunit beta: oorB; 2-oxoglutarate ferredoxin oxidoreductase subunit delta: oorD (Cj0535); 2-oxoglutarate ferredoxin oxidoreductase subunit gamma: oorC (Cj0538).
9) 2-Oxoglutarate <=> Isocitrate. Isocitrate + NADP+ <=> 2-Oxoglutarate + CO2 + NADPH + H+ (R00267, EC 1.1.1.42). Catalysed by isocitrate dehydrogenase: icd (Cj0531).
10) Isocitrate <=> cis-Aconitate. Isocitrate <=> cis-Aconitate + H2O (R01900, EC 4.2.1.3). Catalysed by aconitate hydratase 2 / 2-methylisocitrate dehydratase: acnB (Cj0835c).
11) cis-Aconitate <=> Citrate. Citrate <=> cis-Aconitate + H2O (R01325, EC 4.2.1.3). Catalysed by aconitate hydratase 2 / 2-methylisocitrate dehydratase: acnB.
12) Citrate <=> (3S)-Citryl-CoA. Reaction R01322. No gene is listed for this step.
13) (3S)-Citryl-CoA <=> Oxaloacetate + Acetyl-CoA. Reaction R00354. No gene is listed for this step.

[Reductive pentose phosphate cycle (Calvin cycle) (module M00165, partly present)]
1) CO2 + D-Ribulose 1,5-bisphosphate <=> 3-Phospho-D-glycerate. Reaction R00024. No gene is listed for this step.
2) 3-Phospho-D-glycerate <=> 3-Phospho-D-glyceroyl phosphate. ATP + 3-Phospho-D-glycerate <=> ADP + 3-Phospho-D-glyceroyl phosphate (R01512, EC 2.7.2.3). Catalysed by phosphoglycerate kinase: pgk (Cj1402c).
3) 3-Phospho-D-glyceroyl phosphate <=> D-Glyceraldehyde 3-phosphate. D-Glyceraldehyde 3-phosphate + Orthophosphate + NAD+ <=> 3-Phospho-D-glyceroyl phosphate + NADH + H+ (R01061, EC 1.2.1.12). Catalysed by glyceraldehyde 3-phosphate dehydrogenase (phosphorylating): gapA (Cj1403c).
4) D-Glyceraldehyde 3-phosphate <=> Glycerone phosphate (R01015, EC 5.3.1.1). Catalysed by triosephosphate isomerase (TIM): tpiA (Cj1401c).
5) D-Glyceraldehyde 3-phosphate + Glycerone phosphate <=> D-Fructose 1,6-bisphosphate. D-Fructose 1,6-bisphosphate <=> Glycerone phosphate + D-Glyceraldehyde 3-phosphate (R01068, EC 4.1.2.13). Catalysed by fructose-bisphosphate aldolase, class II: fba (Cj0597).
6) D-Fructose 1,6-bisphosphate <=> D-Fructose 6-phosphate. D-Fructose 1,6-bisphosphate + H2O <=> D-Fructose 6-phosphate + Orthophosphate (R00762, EC 3.1.3.11). Catalysed by fructose-1,6-bisphosphatase I: fbp (Cj0840c).
7) D-Fructose 6-phosphate + D-Glyceraldehyde 3-phosphate <=> D-Erythrose 4-phosphate + D-Xylulose 5-phosphate. Reaction R01067 (tkt), as in step 1 of module M00007.
8) D-Erythrose 4-phosphate + Glycerone phosphate <=> Sedoheptulose 1,7-bisphosphate. Sedoheptulose 1,7-bisphosphate <=> Glycerone phosphate + D-Erythrose 4-phosphate (R01829, EC 4.1.2.13). Catalysed by fructose-bisphosphate aldolase, class II: fba.
9) From the product of step 7: D-Erythrose 4-phosphate + D-Fructose 6-phosphate <=> Sedoheptulose 7-phosphate + D-Glyceraldehyde 3-phosphate. Reaction R08575 (tal), as in step 2 of module M00007.
10) From the product of step 8: Sedoheptulose 1,7-bisphosphate <=> Sedoheptulose 7-phosphate. Reaction R01845. No gene is listed for this step.
11) Sedoheptulose 7-phosphate + D-Glyceraldehyde 3-phosphate <=> D-Ribose 5-phosphate + D-Xylulose 5-phosphate. Reaction R01641 (tkt), as in step 3 of module M00007.
12) D-Ribose 5-phosphate <=> D-Ribulose 5-phosphate. Reaction R01056 (rpiB), as in step 5 of module M00007.
13) From the product of step 11: D-Xylulose 5-phosphate <=> D-Ribulose 5-phosphate. Reaction R01529 (rep), as in step 4 of module M00007.
14) D-Ribulose 5-phosphate <=> D-Ribulose 1,5-bisphosphate. Reaction R01523. No gene is listed for this step.

[Pentose phosphate pathway (Pentose phosphate cycle) (module M00004, partly present)]
1) beta-D-Glucose 6-phosphate <=> D-Glucono-1,5-lactone 6-phosphate. Reaction R02736 or R10907. No gene is listed for this step.
2) D-Glucono-1,5-lactone 6-phosphate <=> 6-Phospho-D-gluconate. Reaction R02035. No gene is listed for this step.
3) 6-Phospho-D-gluconate <=> D-Ribulose 5-phosphate. Reaction R01528 or R10221. No gene is listed for this step.
4) D-Ribulose 5-phosphate <=> D-Xylulose 5-phosphate. Reaction R01529 (rep), as in step 4 of module M00007.
5) From the product of step 3: D-Ribulose 5-phosphate <=> D-Ribose 5-phosphate. Reaction R01056 (rpiB), as in step 5 of module M00007.
6) D-Ribose 5-phosphate + D-Xylulose 5-phosphate <=> Sedoheptulose 7-phosphate + D-Glyceraldehyde 3-phosphate. Reaction R01641 (tkt), as in step 3 of module M00007.
7) Sedoheptulose 7-phosphate + D-Glyceraldehyde 3-phosphate <=> D-Erythrose 4-phosphate + D-Fructose 6-phosphate. Reaction R08575 (tal), as in step 2 of module M00007.
8) D-Erythrose 4-phosphate + D-Xylulose 5-phosphate <=> D-Fructose 6-phosphate + D-Glyceraldehyde 3-phosphate. Reaction R01067 (tkt), as in step 1 of module M00007.
9) D-Fructose 6-phosphate <=> alpha-D-Glucose 6-phosphate. alpha-D-Glucose 6-phosphate <=> D-Fructose 6-phosphate (R13199, EC 5.3.1.9). Catalysed by glucose-6-phosphate isomerase: pgi (Cj1535c).
10) alpha-D-Glucose 6-phosphate <=> beta-D-Glucose 6-phosphate (R02739, EC 5.3.1.9). Catalysed by glucose-6-phosphate isomerase: pgi.

[Further reactions]
- Acetyl-CoA <=> Malonyl-CoA. ATP + Acetyl-CoA + HCO3- <=> ADP + Orthophosphate + Malonyl-CoA (R00742, EC 6.4.1.2). Catalysed by acetyl-CoA carboxylase, biotin carboxylase subunit: accC (Cj1290c); acetyl-CoA carboxylase carboxyl transferase subunit alpha: accA (Cj0443); acetyl-CoA carboxylase carboxyl transferase subunit beta: accD (Cj0127c); acetyl-CoA carboxylase biotin carboxyl carrier protein: accB (Cj1291c).
- 2-Hydroxymuconate <=> gamma-Oxalocrotonate (R03966, EC 5.3.2.6). Catalysed by 4-oxalocrotonate tautomerase: Cj1255.
- 2-Hydroxy-5-methyl-cis,cis-muconate <=> 2-Oxo-5-methyl-cis-muconate (R05389, EC 5.3.2.6). Catalysed by 4-oxalocrotonate tautomerase: Cj1255.
- Oxaloacetate + Acetyl-CoA <=> Citrate. Citrate + CoA <=> Acetyl-CoA + H2O + Oxaloacetate (R00351, EC 2.3.3.1). Catalysed by citrate synthase: gltA (Cj1682c).
- Isocitrate <=> Oxalosuccinate. Isocitrate + NADP+ <=> Oxalosuccinate + NADPH + H+ (R01899, EC 1.1.1.42). Catalysed by isocitrate dehydrogenase: icd.
- Oxalosuccinate <=> 2-Oxoglutarate. Oxalosuccinate <=> 2-Oxoglutarate + CO2 (R00268, EC 1.1.1.42). Catalysed by isocitrate dehydrogenase: icd.
- 2-Oxoglutarate <=> L-Glutamate. L-Glutamate + NADP+ + H2O <=> 2-Oxoglutarate + Ammonia + NADPH + H+ (R00248, EC 1.4.1.13). Catalysed by glutamate synthase (NADPH) large chain: gltB (Cj0007); glutamate synthase (NADPH) small chain: gltD (Cj0009).
- L-Lysine <=> D-Lysine (R00460, EC 5.1.1.10). Catalysed by amino-acid racemase: Cj0085c.
- Glycine <=> L-Serine. 5,10-Methylenetetrahydrofolate + Glycine + H2O <=> Tetrahydrofolate + L-Serine (R00945, EC 2.1.2.1). Catalysed by glycine hydroxymethyltransferase: glyA (Cj0402).
- 2-Phospho-D-glycerate <=> Phosphoenolpyruvate. 2-Phospho-D-glycerate <=> Phosphoenolpyruvate + H2O (R00658, EC 4.2.1.11). Catalysed by enolase 1/2/3: eno (Cj1672c).
- (S)-Malate <=> Pyruvate. (S)-Malate + NAD+ <=> Pyruvate + CO2 + NADH + H+ (R00214, EC 1.1.1.38). Catalysed by malate dehydrogenase (oxaloacetate-decarboxylating): Cj1287c.
- Acetate <=> Acetyl-CoA. ATP + Acetate + CoA <=> AMP + Diphosphate + Acetyl-CoA (R00235, EC 6.2.1.1). Catalysed by acetyl-CoA synthetase: acs (Cj1537c).
- 10-Formyltetrahydrofolate <=> 5,10-Methenyltetrahydrofolate. 5,10-Methenyltetrahydrofolate + H2O <=> 10-Formyltetrahydrofolate + H+ (R01655, EC 3.5.4.9). Catalysed by methylenetetrahydrofolate dehydrogenase (NADP+) / methenyltetrahydrofolate cyclohydrolase: folD (Cj0855).
- 5,10-Methenyltetrahydrofolate <=> 5,10-Methylenetetrahydrofolate. 5,10-Methylenetetrahydrofolate + NADP+ <=> 5,10-Methenyltetrahydrofolate + NADPH (R01220, EC 1.5.1.5). Catalysed by methylenetetrahydrofolate dehydrogenase (NADP+) / methenyltetrahydrofolate cyclohydrolase: folD.
- 5,10-Methylenetetrahydrofolate <=> 5-Methyltetrahydrofolate. 5-Methyltetrahydrofolate + NAD+ <=> 5,10-Methylenetetrahydrofolate + NADH + H+ (R07168, EC 1.5.1.54). Catalysed by methylenetetrahydrofolate reductase (NADH): metF (Cj1202).
- (2R)-3-Sulfolactate <=> 3-Sulfopyruvate. (2R)-3-Sulfolactate + NAD+ <=> 3-Sulfopyruvate + NADH + H+ (R07136, EC 1.1.1.37). Catalysed by malate dehydrogenase: mdh.
- L-Aspartate <=> 4-Phospho-L-aspartate. ATP + L-Aspartate <=> ADP + 4-Phospho-L-aspartate (R00480, EC 2.7.2.4). Catalysed by aspartate kinase: lysC (Cj0582).
- 4-Phospho-L-aspartate <=> L-Aspartate 4-semialdehyde. L-Aspartate 4-semialdehyde + Orthophosphate + NADP+ <=> 4-Phospho-L-aspartate + NADPH + H+ (R02291, EC 1.2.1.11). Catalysed by aspartate-semialdehyde dehydrogenase: asd (Cj1023c).
- Oxaloacetate <=> Phosphoenolpyruvate. ATP + Oxaloacetate <=> ADP + Phosphoenolpyruvate + CO2 (R00341, EC 4.1.1.49). Catalysed by phosphoenolpyruvate carboxykinase (ATP): pckA (Cj0932c).
- (S)-Malate <=> Pyruvate + CO2. (S)-Malate + NADP+ <=> Pyruvate + CO2 + NADPH + H+ (R00216, EC 1.1.1.40). Catalysed by malate dehydrogenase (oxaloacetate-decarboxylating)(NADP+): Cj1287c.
- Sulfate <=> Adenylyl sulfate. ATP + Sulfate <=> Diphosphate + Adenylyl sulfate (R00529, EC 2.7.7.4). Catalysed by sulfate adenylyltransferase: Cj1609.
- (Z)-But-2-ene-1,2,3-tricarboxylate <=> (2S,3R)-3-Hydroxybutane-1,2,3-tricarboxylate. (2S,3R)-3-Hydroxybutane-1,2,3-tricarboxylate <=> (Z)-But-2-ene-1,2,3-tricarboxylate + H2O (R04425, EC 4.2.1.99). Catalysed by aconitate hydratase 2 / 2-methylisocitrate dehydratase: acnB.
- (S)-Malate <=> Oxaloacetate. (S)-Malate + Quinone <=> Oxaloacetate + Hydroquinone (R00361, EC 1.1.5.4). Catalysed by malate dehydrogenase (quinone): mqo (Cj0393c).
- Glycolate <=> Glyoxylate. Glycolate + Oxygen <=> Glyoxylate + Hydrogen peroxide (R00475, EC 1.1.3.15). Catalysed by glycolate dehydrogenase FAD-linked subunit: glcD (Cj1213c); glycolate dehydrogenase iron-sulfur subunit: Cj0991c.
- Glycolate <=> Glyoxylate. Glycolate + Acceptor <=> Glyoxylate + Reduced acceptor (R00476, EC 1.1.99.14). Catalysed by glycolate dehydrogenase FAD-linked subunit: glcD; glycolate dehydrogenase iron-sulfur subunit: Cj0991c.
- Pyruvate <=> Phosphoenolpyruvate. ATP + Pyruvate <=> ADP + Phosphoenolpyruvate (R00200, EC 2.7.1.40). Catalysed by pyruvate kinase: pyk (Cj0392c).
- L-Glutamate <=> L-Glutamine. 2 L-Glutamate + NADP+ <=> L-Glutamine + 2-Oxoglutarate + NADPH + H+ (R00114, EC 1.4.1.13). Catalysed by glutamate synthase (NADPH) large chain: gltB; glutamate synthase (NADPH) small chain: gltD.
- L-Glutamate <=> L-Glutamyl-tRNA(Glu). tRNA(Glu) + L-Glutamate + ATP <=> L-Glutamyl-tRNA(Glu) + Diphosphate + AMP (R05578, EC 6.1.1.17). Catalysed by glutamyl-tRNA synthetase: gltX (Cj0845c), gltX (Cj1288c).
- L-Glutamyl-tRNA(Glu) <=> (S)-4-Amino-5-oxopentanoate. L-Glutamyl-tRNA(Glu) + NADPH + H+ <=> (S)-4-Amino-5-oxopentanoate + tRNA(Glu) + NADP+ (R04109, EC 1.2.1.70). Catalysed by glutamyl-tRNA reductase: hemA (Cj0542).
- (S)-4-Amino-5-oxopentanoate <=> 5-Aminolevulinate. 5-Aminolevulinate <=> (S)-4-Amino-5-oxopentanoate (R02272, EC 5.4.3.8). Catalysed by glutamate-1-semialdehyde 2,1-aminomutase: hemL (Cj0853c).
- 5-Aminolevulinate <=> Porphobilinogen. 2 5-Aminolevulinate <=> Porphobilinogen + 2 H2O (R00036, EC 4.2.1.24). Catalysed by porphobilinogen synthase: hemB (Cj0995c).
- Porphobilinogen <=> Hydroxymethylbilane. 4 Porphobilinogen + H2O <=> Hydroxymethylbilane + 4 Ammonia (R00084, EC 2.5.1.61). Catalysed by hydroxymethylbilane synthase: hemC (Cj0545).
- Hydroxymethylbilane <=> Uroporphyrinogen III. Hydroxymethylbilane <=> Uroporphyrinogen III + H2O (R03165, EC 4.2.1.75). Catalysed by uroporphyrinogen-III synthase: hemD (Cj1080c).
- 3-Phospho-D-glycerate <=> 3-Phosphonooxypyruvate. 3-Phospho-D-glycerate + NAD+ <=> 3-Phosphonooxypyruvate + NADH + H+ (R01513, EC 1.1.1.95). Catalysed by D-3-phosphoglycerate dehydrogenase / 2-oxoglutarate reductase: serA (Cj0891c).
- D-Ribose 5-phosphate <=> 5-Phospho-alpha-D-ribose 1-diphosphate. ATP + D-Ribose 5-phosphate <=> AMP + 5-Phospho-alpha-D-ribose 1-diphosphate (R01049, EC 2.7.6.1). Catalysed by ribose-phosphate pyrophosphokinase: prsA (Cj0918c).
- L-Serine <=> O-Acetyl-L-serine. L-Serine + Acetyl-CoA <=> O-Acetyl-L-serine + CoA (R00586, EC 2.3.1.30). Catalysed by serine O-acetyltransferase: cysE (Cj0763c).
- Hydrogen sulfide + O-Acetyl-L-serine <=> Acetate + L-Cysteine. O-Acetyl-L-serine + Hydrogen sulfide <=> L-Cysteine + Acetate (R00897, EC 2.5.1.47). Catalysed by cysteine synthase: cysM (Cj0912c).
- L-Serine <=> 5,10-Methylenetetrahydromethanopterin. L-Serine + 5,6,7,8-Tetrahydromethanopterin <=> 5,10-Methylenetetrahydromethanopterin + Glycine + H2O (R09099, EC 2.1.2.1). Catalysed by glycine hydroxymethyltransferase: glyA.
- 2-Phospho-D-glycerate <=> 3-Phospho-D-glycerate (R01518, EC 5.4.2.12). Catalysed by 2,3-bisphosphoglycerate-independent phosphoglycerate mutase: pgm (Cj0434).
- alpha-D-Glucose 6-phosphate <=> beta-D-Fructose 6-phosphate (R02740, EC 5.3.1.9). Catalysed by glucose-6-phosphate isomerase: pgi.
- 4-Hydroxybenzoate <=> Phenol. 4-Hydroxybenzoate <=> Phenol + CO2 (R01238, EC 4.1.1.61). Catalysed by flavin prenyltransferase: Cj0768c.
- Formate <=> CO2. Formate + NAD+ <=> H+ + CO2 + NADH (R00519, EC 1.17.1.9). Catalysed by formate dehydrogenase major subunit: fdhA (Cj1511c); formate dehydrogenase iron-sulfur subunit: fdhB (Cj1510c); formate dehydrogenase subunit gamma: fdhC (Cj1509c).
- D-Gluconic acid <=> 2-Keto-D-gluconic acid. D-Gluconic acid + FAD <=> 2-Keto-D-gluconic acid + FADH2 (R01741, EC 1.1.99.3). Catalysed by gluconate 2-dehydrogenase alpha chain: Cj0415; gluconate 2-dehydrogenase gamma chain: Cj0414.
- L-Aspartate 4-semialdehyde <=> (2S,4S)-4-Hydroxy-2,3,4,5-tetrahydrodipicolinate. L-Aspartate 4-semialdehyde + Pyruvate <=> (2S,4S)-4-Hydroxy-2,3,4,5-tetrahydrodipicolinate + H2O (R10147, EC 4.3.3.7). Catalysed by 4-hydroxy-tetrahydrodipicolinate synthase: dapA (Cj0806).
- 5-Hydroxyisourate <=> 5-Hydroxy-2-oxo-4-ureido-2,5-dihydro-1H-imidazole-5-carboxylate. 5-Hydroxyisourate + H2O <=> 5-Hydroxy-2-oxo-4-ureido-2,5-dihydro-1H-imidazole-5-carboxylate (R06601, EC 3.5.2.17). Catalysed by 5-hydroxyisourate hydrolase: Cj0715.
- Ammonia <=> L-Glutamine. ATP + L-Glutamate + Ammonia <=> ADP + Orthophosphate + L-Glutamine (R00253, EC 6.3.1.2). Catalysed by glutamine synthetase: glnA (Cj0699c).
- 3'-Phosphoadenylyl sulfate <=> Adenylyl sulfate. 3'-Phosphoadenylyl sulfate + H2O <=> Adenylyl sulfate + Orthophosphate (R00508, EC 3.1.3.7). Catalysed by 3'(2'), 5'-bisphosphate nucleotidase: cysQ (Cj1681c).
- D-Glucose 1-phosphate <=> UDP-glucose. UTP + D-Glucose 1-phosphate <=> Diphosphate + UDP-glucose (R00289, EC 2.7.7.9). Catalysed by UTP--glucose-1-phosphate uridylyltransferase: galU (Cj1536c).
- UDP-glucose <=> UDP-glucuronate. UDP-glucose + H2O + 2 NAD+ <=> UDP-glucuronate + 2 NADH + 2 H+ (R00286, EC 1.1.1.22). Catalysed by UDPglucose 6-dehydrogenase: kfiD (Cj1441c).
- O-Phospho-L-serine <=> L-Serine. O-Phospho-L-serine + H2O <=> L-Serine + Orthophosphate (R00582, EC 3.1.3.3). Catalysed by phosphoserine phosphatase: serB (Cj0282c).
- Ethanol <=> Acetaldehyde. Ethanol + NADP+ <=> Acetaldehyde + NADPH + H+ (R00746, EC 1.1.1.2). Catalysed by alcohol dehydrogenase (NADP+): Cj1548c.
- D-Fructose 1-phosphate <=> Glycerone phosphate. D-Fructose 1-phosphate <=> Glycerone phosphate + D-Glyceraldehyde (R02568, EC 4.1.2.13). Catalysed by fructose-bisphosphate aldolase, class II: fba.
- D-Glucose 1-phosphate <=> alpha-D-Glucose 6-phosphate (R00959, EC 5.4.2.2). Catalysed by phosphomannomutase / phosphoglucomutase: Cj1407c.
- L-Homoserine <=> O-Phospho-L-homoserine. ATP + L-Homoserine <=> ADP + O-Phospho-L-homoserine (R01771, EC 2.7.1.39). Catalysed by homoserine kinase: thrB (Cj0134).
- O-Phospho-L-homoserine <=> L-Threonine. O-Phospho-L-homoserine + H2O <=> L-Threonine + Orthophosphate (R01466, EC 4.2.3.1). Catalysed by threonine synthase: thrC (Cj0812).
- L-Homoserine <=> L-Aspartate 4-semialdehyde. L-Homoserine + NAD+ <=> L-Aspartate 4-semialdehyde + NADH + H+ (R01773, EC 1.1.1.3). Catalysed by homoserine dehydrogenase: hom (Cj0149c).
- L-Homoserine <=> L-Aspartate 4-semialdehyde. L-Homoserine + NADP+ <=> L-Aspartate 4-semialdehyde + NADPH + H+ (R01775, EC 1.1.1.3). Catalysed by homoserine dehydrogenase: hom.
- L-Homoserine <=> O-Succinyl-L-homoserine. Succinyl-CoA + L-Homoserine <=> CoA + O-Succinyl-L-homoserine (R01777, EC 2.3.1.46). Catalysed by homoserine O-succinyltransferase/O-acetyltransferase: metA (Cj1726c).
- (S)-Lactate <=> Pyruvate. (S)-Lactate + NAD+ <=> Pyruvate + NADH + H+ (R00703, EC 1.1.1.27). Catalysed by L-lactate dehydrogenase: ldh (Cj1167).
- Trimethylamine N-oxide <=> Trimethylamine. Trimethylamine + 2 Ferricytochrome c + H2O <=> Trimethylamine N-oxide + 2 Ferrocytochrome c + 2 H+ (R02560, EC 1.7.2.3). Catalysed by trimethylamine-N-oxide reductase (cytochrome c): Cj0264c.
- N-Succinyl-LL-2,6-diaminoheptanedioate <=> LL-2,6-Diaminoheptanedioate. N-Succinyl-LL-2,6-diaminoheptanedioate + H2O <=> Succinate + LL-2,6-Diaminoheptanedioate (R02734, EC 3.5.1.18). Catalysed by succinyl-diaminopimelate desuccinylase: dapE (Cj1048c).
- LL-2,6-Diaminoheptanedioate <=> meso-2,6-Diaminoheptanedioate (R02735, EC 5.1.1.7). Catalysed by diaminopimelate epimerase: dapF (Cj1531).
- meso-2,6-Diaminoheptanedioate <=> L-Lysine. meso-2,6-Diaminoheptanedioate <=> L-Lysine + CO2 (R00451, EC 4.1.1.20). Catalysed by diaminopimelate decarboxylase: lysA (Cj0314).
- D-Allose 6-phosphate <=> D-Allulose 6-phosphate (R09030, EC 5.3.1.6). Catalysed by ribose 5-phosphate isomerase B: rpiB.
- O-Phospho-L-serine <=> 3-Phosphonooxypyruvate. O-Phospho-L-serine + 2-Oxoglutarate <=> 3-Phosphonooxypyruvate + L-Glutamate (R04173, EC 2.6.1.52). Catalysed by phosphoserine aminotransferase: serC (Cj0326).
- 2,3,4,5-Tetrahydrodipicolinate <=> (2S,4S)-4-Hydroxy-2,3,4,5-tetrahydrodipicolinate. 2,3,4,5-Tetrahydrodipicolinate + NAD+ + H2O <=> (2S,4S)-4-Hydroxy-2,3,4,5-tetrahydrodipicolinate + NADH + H+ (R04198, EC 1.17.1.8). Catalysed by 4-hydroxy-tetrahydrodipicolinate reductase: dapB (Cj0197c).
- 2,3,4,5-Tetrahydrodipicolinate <=> (2S,4S)-4-Hydroxy-2,3,4,5-tetrahydrodipicolinate. 2,3,4,5-Tetrahydrodipicolinate + NADP+ + H2O <=> (2S,4S)-4-Hydroxy-2,3,4,5-tetrahydrodipicolinate + NADPH + H+ (R04199, EC 1.17.1.8). Catalysed by 4-hydroxy-tetrahydrodipicolinate reductase: dapB.
- 2,3,4,5-Tetrahydrodipicolinate <=> N-Succinyl-2-L-amino-6-oxoheptanedioate. Succinyl-CoA + 2,3,4,5-Tetrahydrodipicolinate + H2O <=> CoA + N-Succinyl-2-L-amino-6-oxoheptanedioate (R04365, EC 2.3.1.117). Catalysed by 2,3,4,5-tetrahydropyridine-2,6-dicarboxylate N-succinyltransferase: dapD (Cj1605c).
- N-Succinyl-LL-2,6-diaminoheptanedioate <=> N-Succinyl-2-L-amino-6-oxoheptanedioate. N-Succinyl-LL-2,6-diaminoheptanedioate + 2-Oxoglutarate <=> N-Succinyl-2-L-amino-6-oxoheptanedioate + L-Glutamate (R04475, EC 2.6.1.17). Catalysed by acetylornithine/N-succinyldiaminopimelate aminotransferase: argD (Cj0227).
- Phenylacetonitrile <=> Phenylacetic acid. Phenylacetonitrile + 2 H2O <=> Phenylacetic acid + Ammonia (R07855, EC 3.5.5.1). Catalysed by nitrilase: Cj1056c.
- Benzonitrile <=> Benzoate. Benzonitrile + 2 H2O <=> Benzoate + Ammonia (R05591, EC 3.5.5.1). Catalysed by nitrilase: Cj1056c.
- 2-Dehydro-3-deoxy-L-fuconate <=> (S)-Lactaldehyde. 2-Dehydro-3-deoxy-L-fuconate <=> Pyruvate + (S)-Lactaldehyde (R13181, EC 4.1.2.64). Catalysed by 2-dehydro-3-deoxy-L-fuconate aldolase: dapA (Cj0481).
- beta-L-Fucopyranose <=> L-Fucono-1,5-lactone. beta-L-Fucopyranose + NADP+ <=> L-Fucono-1,5-lactone + NADPH + H+ (R13105, EC 1.1.1.435). Catalysed by L-fucose dehydrogenase: Cj0485.

[Modules complete in this genome]
- Pentose phosphate pathway, non-oxidative phase, fructose-6P => ribose-5P (M00007)
- Dissimilatory nitrate reduction, nitrate => ammonia (M00530)
- Phosphate acetyltransferase-acetate kinase pathway, acetyl-CoA => acetate (M00579)

[Related pathways]
- Glycolysis / Gluconeogenesis; Citrate cycle (TCA cycle); Pentose phosphate pathway; Pentose and glucuronate interconversions; Fructose and mannose metabolism; Purine metabolism; Glycine, serine and threonine metabolism; Lysine biosynthesis; Tyrosine metabolism; Phenylalanine metabolism; Inositol phosphate metabolism; Pyruvate metabolism; Aminobenzoate degradation; Glyoxylate and dicarboxylate metabolism; Methane metabolism; Carbon fixation by Calvin cycle; Other carbon fixation pathways; Vitamin B6 metabolism; Nicotinate and nicotinamide metabolism; Nitrogen metabolism; Sulfur metabolism
